One subsystem of AGORA2 Comamonas aquatica CJG, a genome-scale metabolic model of Comamonas aquatica CJG, version 2.01: 20 reactions and 13 genes.

- chorismate + L-glutamine → 4-amino-4-deoxychorismate + L-glutamate in the cytosol. 4-amino-4-deoxychorismate synthase (EC 2.6.1.85), encoded by MA05_RS03040 or MA05_RS03040. MetaNetX MNXR30623.
- ATP + Dihydropteroate + L-glutamate → ADP + 7,8-Dihydrofolate + H+ + phosphate in the cytosol. dihydrofolate synthase (EC 6.3.2.12), encoded by MA05_RS08680 and MA05_RS08680. MetaNetX MNXR32670.
- 7,8-Dihydrofolate + NADP+ ⇌ Folate + NADPH in the cytosol. dihydrofolate reductase (EC 1.5.1.3), encoded by MA05_RS07610. MetaNetX MNXR2269.
- 7,8-Dihydrofolate + H+ + NADPH ⇌ NADP+ + 5,6,7,8-Tetrahydrofolate in the cytosol. Dihydrofolate Reductase (EC 1.5.1.3), encoded by MA05_RS07610. Rhea 15012; KEGG R00939; MetaNetX MNXR97401.
- ATP + L-glutamate + 5,6,7,8-Tetrahydrofolate → ADP + H+ + phosphate + Tetrahydrofolyl-[Glu](2) in the cytosol. TetrahydrofolateL-glutamate gamma-ligase (ADP-forming) (EC 6.3.2.17), encoded by MA05_RS08680 and MA05_RS08680. MetaNetX MNXR82872.
- 10-Formyltetrahydrofolate + ATP + 4 L-glutamate → 10-formyltetrahydrofolate-[Glu](5) + ADP + 3 H2O + H+ + phosphate in the cytosol. Folylpolyglutamate Synthetase (10Fthf) (EC 6.3.2.17), encoded by MA05_RS08680 and MA05_RS08680. MetaNetX MNXR81305.
- 7,8-dihydroneopterin 3-triphosphate(4-) + 3 H2O → Dihydroneopterin + 2 H+ + 3 phosphate in the cytosol. alkaline phosphatase (Dihydroneopterin) (EC 3.1.3.1), encoded by MA05_RS04300 or MA05_RS04820. MetaNetX MNXR603.
- Dihydroneopterin → 2-Amino-4-hydroxy-6-hydroxymethyl-7,8-dihydropteridine + glycolaldehyde in the cytosol. dihydroneopterin aldolase (EC 4.1.2.25), encoded by MA05_RS04345. MetaNetX MNXR1567.
- 2-Amino-4-hydroxy-6-hydroxymethyl-7,8-dihydropteridine + 4-Aminobenzoate → Dihydropteroate + H2O in the cytosol. dihydropteroate synthase (EC 2.5.1.15), encoded by MA05_RS13320. MetaNetX MNXR1587.
- 2-Amino-4-hydroxy-6-hydroxymethyl-7,8-dihydropteridine + ATP → 2-Amino-4-hydroxy-6-hydroxymethyl-7,8-dihydropteridine diphosphate + AMP + H+ in the cytosol. 2-amino-4-hydroxy-6-hydroxymethyldihydropteridine diphosphokinase (EC 2.7.6.3), encoded by MA05_RS13670. MetaNetX MNXR55638.
- 2-Amino-4-hydroxy-6-hydroxymethyl-7,8-dihydropteridine diphosphate + 4-Aminobenzoate → Dihydropteroate + Diphosphate in the cytosol. dihydropteroate synthase (EC 2.5.1.15), encoded by MA05_RS13320. MetaNetX MNXR69004.
- 5-formyltetrahydrofolate(2-) + ATP → ADP + 5,10-Methenyltetrahydrofolate + phosphate in the cytosol. 5-Formethyltetrahydrofolate Cyclo-Ligase (EC 6.3.3.2), encoded by MA05_RS04415. Rhea 10491; KEGG R02301; MetaNetX MNXR99668.
- H2O + 5,10-Methenyltetrahydrofolate ⇌ 10-Formyltetrahydrofolate + H+ in the cytosol. Methenyltetrahydrofolate Cyclohydrolase (EC 3.5.4.9), encoded by MA05_RS10770 and MA05_RS10770. Rhea 23703; KEGG R01655; MetaNetX MNXR101748.
- 10-Formyltetrahydrofolate + H2O → Formate + H+ + 5,6,7,8-Tetrahydrofolate in the cytosol. formyltetrahydrofolate deformylase (EC 3.5.1.10), encoded by MA05_RS03365. MetaNetX MNXR2317.
- 5,10-Methylenetetrahydrofolate + NADP+ ⇌ 5,10-Methenyltetrahydrofolate + NADPH in the cytosol. Methylenetetrahydrofolate Dehydrogenase (NADP) (EC 1.5.1.5), encoded by MA05_RS10770 and MA05_RS10770. Rhea 22815; KEGG R01220; MetaNetX MNXR101749.
- 5-Methyltetrahydrofolate + NADP+ ⇌ 2 H+ + 5,10-Methylenetetrahydrofolate + NADPH in the cytosol. methylenetetrahydrofolate reductase NADPH2 (EC 1.5.1.20), encoded by MA05_RS03645. MetaNetX MNXR3645.
- GTP + H2O → Formamidopyrimidine nucleoside triphosphate in the cytosol. GTP 7, 8-8, 9-Dihydrolase (EC 3.5.4.16), encoded by MA05_RS16225. MetaNetX MNXR2834.
- Formamidopyrimidine nucleoside triphosphate + H2O → 2,5-Diaminopyrimidine nucleoside triphosphate + Formate + H+ in the cytosol. Formamidopyrimidine Nucleoside Triphosphate 7, 8-8, 9-Dihydrolase (EC 3.5.4.16), encoded by MA05_RS16225. MetaNetX MNXR85297.
- 2,5-Diaminopyrimidine nucleoside triphosphate → 2,5-Diamino-6-(5-triphosphoryl-3,4-trihydroxy-2-oxopentyl)- amino-4-oxopyrimidine in the cytosol. GTP 7, 8-8, 9-Dihydrolase (EC 3.5.4.16), encoded by MA05_RS16225. MetaNetX MNXR74388.
- 7,8-dihydroneopterin 3-triphosphate(4-) + H2O → 2,5-Diamino-6-(5-triphosphoryl-3,4-trihydroxy-2-oxopentyl)- amino-4-oxopyrimidine in the cytosol. 2-Amino-4-Hydroxy-6- (Erythro-1, 2, 3-Trihydroxypropyl) Dihydropteridine Triphosphate 7, 8-8, 9-Dihydrolase (EC 3.5.4.16), encoded by MA05_RS16225. MetaNetX MNXR74304.

Subsystem: Folate metabolism